One subsystem of Gut microbiome atlas model msp_0760, a genome-scale metabolic model of Clostridium sp. 29 15 & CAG:265 (metagenomic species pangenome msp_0760): 5 reactions.
The model file names no subsystems; reactions are grouped by the subsystem or pathway that their identifiers have in BiGG, VMH, KEGG or MetaCyc, so a group may be only a fragment of its pathway.

1. gamma-Amino-gamma-cyanobutanoate aminohydrolase, EC 3.5.5.1
   NH3 + L-Glutamate -> 2 H2O + H+ + 4-Amino-4-cyanobutanoic acid  (cytosol)

2. amygdalin beta-glucosidase, EC 3.2.1.117
   H2O + (R)-Amygdalin -> D-Glucose + (R)-Prunasin  (cytosol)

3. (R)-Prunasin beta-D-glucohydrolase, EC 3.2.1.118
   H2O + (R)-Prunasin -> D-Glucose + Mandelonitrile  (cytosol)

4. alpha-Aminopropiononitrile aminohydrolase, EC 3.5.5.1
   NH3 + Alanine -> 2 H2O + H+ + alpha-Aminopropiononitrile  (cytosol)

5. nitrilase, EC 3.5.5.1
   NH3 + L-Alanine -> 2 H2O + H+ + alpha-Aminopropiononitrile  (cytosol)

Subsystem: Cyanoamino acid metabolism